Biosynthesis of amino acids - Nicotiana attenuata (coyote tobacco)
KEGG pathway nau01230
Organism: Nicotiana attenuata (coyote tobacco) (Eukaryotes > Plants > Eudicots > Nightshade family)
Projected from a reference pathway through KEGG orthologs, so not all of it need apply to this organism.
Class: Pathway map

This map presents a modular architecture of the biosynthesis pathways of twenty amino acids, which may be viewed as consisting of the core part and its extensions. The core part is the KEGG module for conversion of three-carbon compounds from glyceraldehyde-3P to pyruvate, together with the pathways around serine and glycine. This KEGG module is the most conserved one in the KEGG MODULE database and is found in almost all the completely sequenced genomes. The extensions are the pathways containing the reaction modules RM001, RM033, RM032, and RM002 for biosynthesis of branched-chain amino acids (left) and basic amino acids (bottom), and the pathways for biosynthesis of histidine and aromatic amino acids (top right). It is interesting to note that the so-called essential amino acids that cannot be synthesized in human and other organisms generally appear in these extensions. Furthermore, the bottom extension of basic amino acids appears to be most divergent containing multiple pathways for lysine biosynthesis and multiple gene sets for arginine biosynthesis.

## Valine/isoleucine biosynthesis, pyruvate => valine / 2-oxobutanoate => isoleucine (module M00019, complete in this genome)
Step 1: Pyruvate => (S)-2-Acetolactate. (S)-2-Acetolactate + CO2 <=> 2 Pyruvate (R00226, EC 2.2.1.6). Catalysed by acetolactate synthase I/II/III large subunit: 109206158, 109227063; acetolactate synthase I/III small subunit: 109226816, 109239396.
Step 2: (S)-2-Acetolactate <=> 3-Hydroxy-3-methyl-2-oxobutanoic acid (R05071, EC 1.1.1.86). Catalysed by ketol-acid reductoisomerase: 109213206, 109229531.
Step 3: 3-Hydroxy-3-methyl-2-oxobutanoic acid => (R)-2,3-Dihydroxy-3-methylbutanoate. (R)-2,3-Dihydroxy-3-methylbutanoate + NADP+ <=> 3-Hydroxy-3-methyl-2-oxobutanoic acid + NADPH + H+ (R04440, EC 1.1.1.86). Catalysed by ketol-acid reductoisomerase: 109213206, 109229531.
* Alternative to steps 2-3: (S)-2-Acetolactate => (R)-2,3-Dihydroxy-3-methylbutanoate. (R)-2,3-Dihydroxy-3-methylbutanoate + NADP+ <=> (S)-2-Acetolactate + NADPH + H+ (R04439, EC 1.1.1.86). Catalysed by ketol-acid reductoisomerase: 109213206, 109229531.
Step 4: (R)-2,3-Dihydroxy-3-methylbutanoate => 3-Methyl-2-oxobutanoic acid. (R)-2,3-Dihydroxy-3-methylbutanoate <=> 3-Methyl-2-oxobutanoic acid + H2O (R04441, EC 4.2.1.9). Catalysed by dihydroxy-acid dehydratase: 109229054.
Step 5: 3-Methyl-2-oxobutanoic acid <=> L-Valine. L-Valine + 2-Oxoglutarate <=> 3-Methyl-2-oxobutanoic acid + L-Glutamate (R01214, EC 2.6.1.42). Catalysed by branched-chain amino acid aminotransferase: 109207780, 109211373, 109219791, 109228853, 109233330, 109239465, 109244694.
Step 6: New starting compound: 2-Oxobutanoate => (S)-2-Aceto-2-hydroxybutanoate. Pyruvate + 2-Oxobutanoate <=> (S)-2-Aceto-2-hydroxybutanoate + CO2 (R08648, EC 2.2.1.6). Catalysed by acetolactate synthase I/II/III large subunit: 109206158, 109227063; acetolactate synthase I/III small subunit: 109226816, 109239396.
Step 7: (S)-2-Aceto-2-hydroxybutanoate <=> (R)-3-Hydroxy-3-methyl-2-oxopentanoate (R05069, EC 1.1.1.86). Catalysed by ketol-acid reductoisomerase: 109213206, 109229531.
Step 8: (R)-3-Hydroxy-3-methyl-2-oxopentanoate => (R)-2,3-Dihydroxy-3-methylpentanoate. (R)-2,3-Dihydroxy-3-methylpentanoate + NADP+ <=> (R)-3-Hydroxy-3-methyl-2-oxopentanoate + NADPH + H+ (R05068, EC 1.1.1.86). Catalysed by ketol-acid reductoisomerase: 109213206, 109229531.
Step 9: (R)-2,3-Dihydroxy-3-methylpentanoate => (S)-3-Methyl-2-oxopentanoic acid. (R)-2,3-Dihydroxy-3-methylpentanoate <=> (S)-3-Methyl-2-oxopentanoic acid + H2O (R05070, EC 4.2.1.9). Catalysed by dihydroxy-acid dehydratase: 109229054.
Step 10: (S)-3-Methyl-2-oxopentanoic acid <=> L-Isoleucine. L-Isoleucine + 2-Oxoglutarate <=> (S)-3-Methyl-2-oxopentanoic acid + L-Glutamate (R02199, EC 2.6.1.42). Catalysed by branched-chain amino acid aminotransferase: 109207780, 109211373, 109219791, 109228853, 109233330, 109239465, 109244694.

## Lysine biosynthesis, DAP aminotransferase pathway, aspartate => lysine (module M00527, complete in this genome)
Step 1: L-Aspartate => 4-Phospho-L-aspartate. ATP + L-Aspartate <=> ADP + 4-Phospho-L-aspartate (R00480, EC 2.7.2.4). Catalysed by aspartate kinase: 109222454, 109243291; bifunctional aspartokinase / homoserine dehydrogenase 1: 109216117, 109243638.
Step 2: 4-Phospho-L-aspartate => L-Aspartate 4-semialdehyde. L-Aspartate 4-semialdehyde + Orthophosphate + NADP+ <=> 4-Phospho-L-aspartate + NADPH + H+ (R02291, EC 1.2.1.11). Catalysed by aspartate-semialdehyde dehydrogenase: 109222320, 109243293.
Step 3: L-Aspartate 4-semialdehyde => (2S,4S)-4-Hydroxy-2,3,4,5-tetrahydrodipicolinate. L-Aspartate 4-semialdehyde + Pyruvate <=> (2S,4S)-4-Hydroxy-2,3,4,5-tetrahydrodipicolinate + H2O (R10147, EC 4.3.3.7). Catalysed by 4-hydroxy-tetrahydrodipicolinate synthase: 109225457.
Step 4: (2S,4S)-4-Hydroxy-2,3,4,5-tetrahydrodipicolinate => 2,3,4,5-Tetrahydrodipicolinate. 2,3,4,5-Tetrahydrodipicolinate + NAD+ + H2O <=> (2S,4S)-4-Hydroxy-2,3,4,5-tetrahydrodipicolinate + NADH + H+ (R04198, EC 1.17.1.8). Catalysed by 4-hydroxy-tetrahydrodipicolinate reductase: 109216586. Alternatively: 2,3,4,5-Tetrahydrodipicolinate + NADP+ + H2O <=> (2S,4S)-4-Hydroxy-2,3,4,5-tetrahydrodipicolinate + NADPH + H+ (R04199, EC 1.17.1.8). Catalysed by 4-hydroxy-tetrahydrodipicolinate reductase: 109216586.
Step 5: 2,3,4,5-Tetrahydrodipicolinate => LL-2,6-Diaminoheptanedioate. LL-2,6-Diaminoheptanedioate + 2-Oxoglutarate <=> 2,3,4,5-Tetrahydrodipicolinate + L-Glutamate + H2O (R07613, EC 2.6.1.83). Catalysed by LL-diaminopimelate aminotransferase: 109211455, 109232092, 109244205.
Step 6: LL-2,6-Diaminoheptanedioate <=> meso-2,6-Diaminoheptanedioate (R02735, EC 5.1.1.7). Catalysed by diaminopimelate epimerase: 109214598.
Step 7: meso-2,6-Diaminoheptanedioate => L-Lysine. meso-2,6-Diaminoheptanedioate <=> L-Lysine + CO2 (R00451, EC 4.1.1.20). Catalysed by diaminopimelate decarboxylase: 109223429, 109229674.

## Histidine biosynthesis, PRPP => histidine (module M00026, complete in this genome)
Step 1: 5-Phospho-alpha-D-ribose 1-diphosphate => 1-(5-Phospho-D-ribosyl)-ATP. 1-(5-Phospho-D-ribosyl)-ATP + Diphosphate <=> ATP + 5-Phospho-alpha-D-ribose 1-diphosphate (R01071, EC 2.4.2.17). Catalysed by ATP phosphoribosyltransferase: 109227141.
Step 2: 1-(5-Phospho-D-ribosyl)-ATP => Phosphoribosyl-AMP. 1-(5-Phospho-D-ribosyl)-ATP + H2O <=> Phosphoribosyl-AMP + Diphosphate (R04035, EC 3.6.1.31). Catalysed by phosphoribosyl-AMP cyclohydrolase / phosphoribosyl-ATP pyrophosphohydrolase: 109241502.
Step 3: Phosphoribosyl-AMP => 5-(5-Phospho-D-ribosylaminoformimino)-1-(5-phosphoribosyl)-imidazole-4-carboxamide. Phosphoribosyl-AMP + H2O <=> 5-(5-Phospho-D-ribosylaminoformimino)-1-(5-phosphoribosyl)-imidazole-4-carboxamide (R04037, EC 3.5.4.19). Catalysed by phosphoribosyl-AMP cyclohydrolase / phosphoribosyl-ATP pyrophosphohydrolase: 109241502.
Step 4: 5-(5-Phospho-D-ribosylaminoformimino)-1-(5-phosphoribosyl)-imidazole-4-carboxamide <=> N-(5'-Phospho-D-1'-ribulosylformimino)-5-amino-1-(5''-phospho-D-ribosyl)-4-imidazolecarboxamide (R04640, EC 5.3.1.16). Catalysed by phosphoribosylformimino-5-aminoimidazole carboxamide ribotide isomerase: 109215463, 109225862.
Step 5: N-(5'-Phospho-D-1'-ribulosylformimino)-5-amino-1-(5''-phospho-D-ribosyl)-4-imidazolecarboxamide => D-erythro-1-(Imidazol-4-yl)glycerol 3-phosphate. N-(5'-Phospho-D-1'-ribulosylformimino)-5-amino-1-(5''-phospho-D-ribosyl)-4-imidazolecarboxamide + L-Glutamine <=> D-erythro-1-(Imidazol-4-yl)glycerol 3-phosphate + 1-(5'-Phosphoribosyl)-5-amino-4-imidazolecarboxamide + L-Glutamate (R04558, EC 4.3.2.10). Catalysed by imidazole glycerol-phosphate synthase: 109238818.
Step 6: D-erythro-1-(Imidazol-4-yl)glycerol 3-phosphate => 3-(Imidazol-4-yl)-2-oxopropyl phosphate. D-erythro-1-(Imidazol-4-yl)glycerol 3-phosphate <=> 3-(Imidazol-4-yl)-2-oxopropyl phosphate + H2O (R03457, EC 4.2.1.19). Catalysed by imidazoleglycerol-phosphate dehydratase: 109209537.
Step 7: 3-(Imidazol-4-yl)-2-oxopropyl phosphate => L-Histidinol phosphate. L-Histidinol phosphate + 2-Oxoglutarate <=> 3-(Imidazol-4-yl)-2-oxopropyl phosphate + L-Glutamate (R03243, EC 2.6.1.9). Catalysed by histidinol-phosphate aminotransferase: 109219117, 109243340.
Step 8: L-Histidinol phosphate => L-Histidinol. L-Histidinol phosphate + H2O <=> L-Histidinol + Orthophosphate (R03013, EC 3.1.3.15). Catalysed by inositol-phosphate phosphatase / L-galactose 1-phosphate phosphatase / histidinol-phosphatase: 109209275, 109213673, 109214303.
Step 9: L-Histidinol => L-Histidinal. L-Histidinol + NAD+ <=> L-Histidinal + NADH + H+ (R03012, EC 1.1.1.23). Catalysed by histidinol dehydrogenase: 109219020, 109243999.
Step 10: L-Histidinal => L-Histidine. L-Histidinal + H2O + NAD+ <=> L-Histidine + NADH + H+ (R01163, EC 1.1.1.23). Catalysed by histidinol dehydrogenase: 109219020, 109243999.

## Shikimate pathway, phosphoenolpyruvate + erythrose-4P => chorismate (module M00022, complete in this genome)
Step 1: Phosphoenolpyruvate + D-Erythrose 4-phosphate => 2-Dehydro-3-deoxy-D-arabino-heptonate 7-phosphate. Phosphoenolpyruvate + D-Erythrose 4-phosphate + H2O <=> 2-Dehydro-3-deoxy-D-arabino-heptonate 7-phosphate + Orthophosphate (R01826, EC 2.5.1.54). Catalysed by 3-deoxy-7-phosphoheptulonate synthase: 109209310, 109209916, 109210875, 109238299.
Step 2: 2-Dehydro-3-deoxy-D-arabino-heptonate 7-phosphate => 3-Dehydroquinate. 2-Dehydro-3-deoxy-D-arabino-heptonate 7-phosphate <=> 3-Dehydroquinate + Orthophosphate (R03083, EC 4.2.3.4). Catalysed by 3-dehydroquinate synthase: 109218958.
Step 3: 3-Dehydroquinate => 3-Dehydroshikimate. 3-Dehydroquinate <=> 3-Dehydroshikimate + H2O (R03084, EC 4.2.1.10). Catalysed by 3-dehydroquinate dehydratase / shikimate dehydrogenase: 109212258, 109213114, 109227526, 109232305.
Step 4: 3-Dehydroshikimate => Shikimate. Shikimate + NADP+ <=> 3-Dehydroshikimate + NADPH + H+ (R02413, EC 1.1.1.25). Catalysed by 3-dehydroquinate dehydratase / shikimate dehydrogenase: 109212258, 109213114, 109227526, 109232305.
Step 5: Shikimate => Shikimate 3-phosphate. ATP + Shikimate <=> ADP + Shikimate 3-phosphate (R02412, EC 2.7.1.71). Catalysed by shikimate kinase: 109235557.
Step 6: Shikimate 3-phosphate => 5-O-(1-Carboxyvinyl)-3-phosphoshikimate. Phosphoenolpyruvate + Shikimate 3-phosphate <=> Orthophosphate + 5-O-(1-Carboxyvinyl)-3-phosphoshikimate (R03460, EC 2.5.1.19). Catalysed by 3-phosphoshikimate 1-carboxyvinyltransferase: 109224880, 109236765.
Step 7: 5-O-(1-Carboxyvinyl)-3-phosphoshikimate => Chorismate. 5-O-(1-Carboxyvinyl)-3-phosphoshikimate <=> Chorismate + Orthophosphate (R01714, EC 4.2.3.5). Catalysed by chorismate synthase: 109211858.

## Tryptophan biosynthesis, chorismate => tryptophan (module M00023, complete in this genome)
Step 1: Chorismate => Anthranilate. Chorismate + Ammonia <=> Anthranilate + Pyruvate + H2O (R00985, EC 4.1.3.27). Catalysed by anthranilate synthase component I: 109209573, 109214368; anthranilate synthase component II: 109226452. Alternatively: Chorismate + L-Glutamine <=> Anthranilate + Pyruvate + L-Glutamate (R00986, EC 4.1.3.27). Catalysed by anthranilate synthase component I: 109209573, 109214368; anthranilate synthase component II: 109226452.
Step 2: Anthranilate => N-(5-Phospho-D-ribosyl)anthranilate. N-(5-Phospho-D-ribosyl)anthranilate + Diphosphate <=> Anthranilate + 5-Phospho-alpha-D-ribose 1-diphosphate (R01073, EC 2.4.2.18). Catalysed by anthranilate phosphoribosyltransferase: 109226991, 109232226.
Step 3: N-(5-Phospho-D-ribosyl)anthranilate <=> 1-(2-Carboxyphenylamino)-1-deoxy-D-ribulose 5-phosphate (R03509, EC 5.3.1.24). Catalysed by phosphoribosylanthranilate isomerase: 109235502, 109238136.
Step 4: 1-(2-Carboxyphenylamino)-1-deoxy-D-ribulose 5-phosphate => Indoleglycerol phosphate. 1-(2-Carboxyphenylamino)-1-deoxy-D-ribulose 5-phosphate <=> Indoleglycerol phosphate + CO2 + H2O (R03508, EC 4.1.1.48). Catalysed by indole-3-glycerol phosphate synthase: 109211898, 109223346.
Step 5: Indoleglycerol phosphate => L-Tryptophan. L-Serine + Indoleglycerol phosphate <=> L-Tryptophan + D-Glyceraldehyde 3-phosphate + H2O (R02722, EC 4.2.1.20). Catalysed by tryptophan synthase alpha chain: 109236920, 109237737; tryptophan synthase beta chain: 109231802, 109237185; tryptophan synthase beta chain: 109211389.

## Ornithine biosynthesis, glutamate => ornithine (module M00028, complete in this genome)
Step 1: L-Glutamate => N-Acetyl-L-glutamate. Acetyl-CoA + L-Glutamate <=> CoA + N-Acetyl-L-glutamate (R00259, EC 2.3.1.1). Catalysed by glutamate N-acetyltransferase / amino-acid N-acetyltransferase: 109229522; amino-acid N-acetyltransferase: 109209498, 109211194.
Step 2: N-Acetyl-L-glutamate => N-Acetyl-L-glutamate 5-phosphate. ATP + N-Acetyl-L-glutamate <=> ADP + N-Acetyl-L-glutamate 5-phosphate (R02649, EC 2.7.2.8). Catalysed by acetylglutamate kinase: 109210538.
Step 3: N-Acetyl-L-glutamate 5-phosphate => N-Acetyl-L-glutamate 5-semialdehyde. N-Acetyl-L-glutamate 5-semialdehyde + Orthophosphate + NADP+ <=> N-Acetyl-L-glutamate 5-phosphate + NADPH + H+ (R03443, EC 1.2.1.38). Catalysed by N-acetyl-gamma-glutamyl-phosphate reductase: 109205789.
Step 4: N-Acetyl-L-glutamate 5-semialdehyde => N-Acetylornithine. N-Acetylornithine + 2-Oxoglutarate <=> N-Acetyl-L-glutamate 5-semialdehyde + L-Glutamate (R02283, EC 2.6.1.11). Catalysed by acetylornithine aminotransferase: 109239531.
Step 5: N-Acetylornithine => L-Ornithine. N-Acetylornithine + H2O <=> Acetate + L-Ornithine (R00669, EC 3.5.1.14, 3.5.1.16). Catalysed by acetylornithine deacetylase: 109205491; aminoacylase: 109207749, 109239313. Alternatively: N-Acetylornithine + L-Glutamate <=> L-Ornithine + N-Acetyl-L-glutamate (R02282, EC 2.3.1.35). Catalysed by glutamate N-acetyltransferase / amino-acid N-acetyltransferase: 109229522.

## Glycolysis, core module involving three-carbon compounds (module M00002, complete in this genome)
Step 1: Glycerone phosphate <=> D-Glyceraldehyde 3-phosphate. D-Glyceraldehyde 3-phosphate <=> Glycerone phosphate (R01015, EC 5.3.1.1). Catalysed by triosephosphate isomerase (TIM): 109206423, 109213545, 109216060, 109242724.
Step 2: D-Glyceraldehyde 3-phosphate <=> 3-Phospho-D-glyceroyl phosphate. D-Glyceraldehyde 3-phosphate + Orthophosphate + NAD+ <=> 3-Phospho-D-glyceroyl phosphate + NADH + H+ (R01061, EC 1.2.1.12). Catalysed by glyceraldehyde 3-phosphate dehydrogenase (phosphorylating): 109208689, 109218769, 109226907, 109234171, 109238447, 109243940.
Step 3: 3-Phospho-D-glyceroyl phosphate <=> 3-Phospho-D-glycerate. ATP + 3-Phospho-D-glycerate <=> ADP + 3-Phospho-D-glyceroyl phosphate (R01512, EC 2.7.2.3). Catalysed by phosphoglycerate kinase: 109216682, 109219218, 109227128, 109227718, 109234107, 109234108, 109236975.
Step 4: 3-Phospho-D-glycerate <=> 2-Phospho-D-glycerate. 2-Phospho-D-glycerate <=> 3-Phospho-D-glycerate (R01518, EC 5.4.2.11, 5.4.2.12). Catalysed by 2,3-bisphosphoglycerate-dependent phosphoglycerate mutase: 109208462, 109237603; 2,3-bisphosphoglycerate-independent phosphoglycerate mutase: 109206139, 109228560; 2,3-bisphosphoglycerate-dependent phosphoglycerate mutase: 109237884.
Step 5: 2-Phospho-D-glycerate <=> Phosphoenolpyruvate. 2-Phospho-D-glycerate <=> Phosphoenolpyruvate + H2O (R00658, EC 4.2.1.11). Catalysed by enolase 1/2/3: 109210458, 109220796, 109227136, 109229518, 109229727.
Step 6: Phosphoenolpyruvate => Pyruvate. ATP + Pyruvate <=> ADP + Phosphoenolpyruvate (R00200, EC 2.7.1.40). Catalysed by pyruvate kinase: 109207982, 109208100, 109216013, 109219113, 109229418, 109229529, 109229714, 109237151, 109239795, 109242490, 109243545, 109244436.

## Threonine biosynthesis, aspartate => homoserine => threonine (module M00018, complete in this genome)
Step 1: L-Aspartate => 4-Phospho-L-aspartate. Reaction R00480 (109222454, 109243291, 109216117, 109243638), as in step 1 of module M00527.
Step 2: 4-Phospho-L-aspartate => L-Aspartate 4-semialdehyde. Reaction R02291 (109222320, 109243293), as in step 2 of module M00527.
Step 3: L-Aspartate 4-semialdehyde => L-Homoserine. L-Homoserine + NAD+ <=> L-Aspartate 4-semialdehyde + NADH + H+ (R01773, EC 1.1.1.3). Catalysed by bifunctional aspartokinase / homoserine dehydrogenase 1: 109216117, 109243638. Alternatively: L-Homoserine + NADP+ <=> L-Aspartate 4-semialdehyde + NADPH + H+ (R01775, EC 1.1.1.3). Catalysed by bifunctional aspartokinase / homoserine dehydrogenase 1: 109216117, 109243638.
Step 4: L-Homoserine => O-Phospho-L-homoserine. ATP + L-Homoserine <=> ADP + O-Phospho-L-homoserine (R01771, EC 2.7.1.39). Catalysed by homoserine kinase: 109219828, 109225774.
Step 5: O-Phospho-L-homoserine => L-Threonine. O-Phospho-L-homoserine + H2O <=> L-Threonine + Orthophosphate (R01466, EC 4.2.3.1). Catalysed by threonine synthase: 109211600, 109225603, 109242252.

## Pentose phosphate pathway, non-oxidative phase, fructose-6P => ribose-5P (module M00007, complete in this genome)
Step 1: D-Fructose 6-phosphate + D-Glyceraldehyde 3-phosphate <=> D-Erythrose 4-phosphate + D-Xylulose 5-phosphate (R01067, EC 2.2.1.1). Catalysed by transketolase: 109211146, 109224857, 109243296.
Step 2: D-Erythrose 4-phosphate + D-Fructose 6-phosphate <=> Sedoheptulose 7-phosphate + D-Glyceraldehyde 3-phosphate. Sedoheptulose 7-phosphate + D-Glyceraldehyde 3-phosphate <=> D-Erythrose 4-phosphate + D-Fructose 6-phosphate (R08575, EC 2.2.1.2). Catalysed by transaldolase: 109205588, 109231210.
Step 3: Sedoheptulose 7-phosphate + D-Glyceraldehyde 3-phosphate <=> D-Ribose 5-phosphate + D-Xylulose 5-phosphate (R01641, EC 2.2.1.1). Catalysed by transketolase: 109211146, 109224857, 109243296.
Step 4: D-Xylulose 5-phosphate <=> D-Ribulose 5-phosphate. D-Ribulose 5-phosphate <=> D-Xylulose 5-phosphate (R01529, EC 5.1.3.1). Catalysed by ribulose-phosphate 3-epimerase: 109223262, 109235345.
Step 5: D-Ribulose 5-phosphate <=> D-Ribose 5-phosphate. D-Ribose 5-phosphate <=> D-Ribulose 5-phosphate (R01056, EC 5.3.1.6). Catalysed by ribose 5-phosphate isomerase A: 109215754, 109228791, 109236202, 109237205, 109241341.

## Citrate cycle, first carbon oxidation, oxaloacetate => 2-oxoglutarate (module M00010, complete in this genome)
Step 1: Oxaloacetate + Acetyl-CoA => Citrate. Citrate + CoA <=> Acetyl-CoA + H2O + Oxaloacetate (R00351, EC 2.3.3.1). Catalysed by citrate synthase: 109210575, 109238533.
Step 2: Citrate => Isocitrate. Citrate <=> cis-Aconitate + H2O (R01325, EC 4.2.1.3). Catalysed by aconitate hydratase: 109209184, 109229005, 109229331. Then: Isocitrate <=> cis-Aconitate + H2O (R01900, EC 4.2.1.3). Catalysed by aconitate hydratase: 109209184, 109229005, 109229331. Alternatively: Citrate <=> Isocitrate (R01324, EC 4.2.1.3). Catalysed by aconitate hydratase: 109209184, 109229005, 109229331.
Step 3: Isocitrate => 2-Oxoglutarate. Isocitrate + NADP+ <=> Oxalosuccinate + NADPH + H+ (R01899, EC 1.1.1.42). Catalysed by isocitrate dehydrogenase: 109206363, 109223985, 109226565, 109238321. Then: Oxalosuccinate <=> 2-Oxoglutarate + CO2 (R00268, EC 1.1.1.42). Catalysed by isocitrate dehydrogenase: 109206363, 109223985, 109226565, 109238321. Alternatively: Isocitrate + NADP+ <=> 2-Oxoglutarate + CO2 + NADPH + H+ (R00267, EC 1.1.1.42). Catalysed by isocitrate dehydrogenase: 109206363, 109223985, 109226565, 109238321. Alternatively: Isocitrate + NAD+ <=> 2-Oxoglutarate + CO2 + NADH + H+ (R00709, EC 1.1.1.41). Catalysed by isocitrate dehydrogenase (NAD+): 109210234, 109212875, 109234471.

## Phenylalanine biosynthesis, chorismate => arogenate => phenylalanine (module M00910, complete in this genome)
Step 1: Chorismate <=> Prephenate (R01715, EC 5.4.99.5). Catalysed by chorismate mutase: 109212745, 109242388.
Step 2: Prephenate => L-Arogenate. Oxaloacetate + L-Arogenate <=> L-Aspartate + Prephenate (R01731, EC 2.6.1.78). Catalysed by bifunctional aspartate aminotransferase and glutamate/aspartate-prephenate aminotransferase: 109237300. Alternatively: L-Arogenate + 2-Oxoglutarate <=> Prephenate + L-Glutamate (R07276, EC 2.6.1.79). Catalysed by bifunctional aspartate aminotransferase and glutamate/aspartate-prephenate aminotransferase: 109237300.
Step 3: L-Arogenate => L-Phenylalanine. L-Arogenate <=> L-Phenylalanine + H2O + CO2 (R00691, EC 4.2.1.51, 4.2.1.91). Catalysed by arogenate/prephenate dehydratase: 109206115, 109210720, 109240142, 109245005.

## Serine biosynthesis, glycerate-3P => serine (module M00020, complete in this genome)
Step 1: 3-Phospho-D-glycerate <=> 3-Phosphonooxypyruvate. 3-Phospho-D-glycerate + NAD+ <=> 3-Phosphonooxypyruvate + NADH + H+ (R01513, EC 1.1.1.95). Catalysed by D-3-phosphoglycerate dehydrogenase / 2-oxoglutarate reductase: 109210691, 109214787, 109221201, 109224001, 109233716.
Step 2: 3-Phosphonooxypyruvate <=> O-Phospho-L-serine. O-Phospho-L-serine + 2-Oxoglutarate <=> 3-Phosphonooxypyruvate + L-Glutamate (R04173, EC 2.6.1.52). Catalysed by phosphoserine aminotransferase: 109213539.
Step 3: O-Phospho-L-serine => L-Serine. O-Phospho-L-serine + H2O <=> L-Serine + Orthophosphate (R00582, EC 3.1.3.3). Catalysed by phosphoserine phosphatase: 109239382.

## Proline biosynthesis, glutamate => proline (module M00015, complete in this genome)
Step 1: L-Glutamate => L-Glutamyl 5-phosphate. ATP + L-Glutamate <=> ADP + L-Glutamyl 5-phosphate (R00239, EC 2.7.2.11). Catalysed by delta-1-pyrroline-5-carboxylate synthetase: 109212426, 109233261.
Step 2: L-Glutamyl 5-phosphate => L-Glutamate 5-semialdehyde. L-Glutamate 5-semialdehyde + Orthophosphate + NADP+ <=> L-Glutamyl 5-phosphate + NADPH + H+ (R03313, EC 1.2.1.41). Catalysed by delta-1-pyrroline-5-carboxylate synthetase: 109212426, 109233261.
Step 3: L-Glutamate 5-semialdehyde => (S)-1-Pyrroline-5-carboxylate. L-Glutamate 5-semialdehyde <=> (S)-1-Pyrroline-5-carboxylate + H2O (R03314). Non-enzymatic.
Step 4: (S)-1-Pyrroline-5-carboxylate => L-Proline. L-Proline + NADP+ <=> (S)-1-Pyrroline-5-carboxylate + NADPH + H+ (R01251, EC 1.5.1.2). Catalysed by pyrroline-5-carboxylate reductase: 109209706.

## Arginine biosynthesis, ornithine => arginine (module M00844, complete in this genome)
Step 1: Carbamoyl phosphate + L-Ornithine => L-Citrulline. Carbamoyl phosphate + L-Ornithine <=> Orthophosphate + L-Citrulline (R01398, EC 2.1.3.3). Catalysed by ornithine carbamoyltransferase: 109207775, 109229362.
Step 2: L-Citrulline + L-Aspartate => N-(L-Arginino)succinate. ATP + L-Citrulline + L-Aspartate <=> AMP + Diphosphate + N-(L-Arginino)succinate (R01954, EC 6.3.4.5). Catalysed by argininosuccinate synthase: 109226895.
Step 3: N-(L-Arginino)succinate => L-Arginine + Fumarate. N-(L-Arginino)succinate <=> Fumarate + L-Arginine (R01086, EC 4.3.2.1). Catalysed by argininosuccinate lyase: 109238955.

## Cysteine biosynthesis, serine => cysteine (module M00021, complete in this genome)
Step 1: L-Serine => O-Acetyl-L-serine. L-Serine + Acetyl-CoA <=> O-Acetyl-L-serine + CoA (R00586, EC 2.3.1.30). Catalysed by serine O-acetyltransferase: 109211171, 109213540, 109225207, 109225518.
Step 2: O-Acetyl-L-serine + Hydrogen sulfide => L-Cysteine. O-Acetyl-L-serine + Hydrogen sulfide <=> L-Cysteine + Acetate (R00897, EC 2.5.1.47). Catalysed by cysteine synthase: 109229022, 109236512, 109237848, 109244706; L-3-cyanoalanine synthase/ cysteine synthase: 109231094, 109243119.

## Methionine biosynthesis, aspartate => homoserine => methionine (module M00017, partly present)
Step 1: L-Aspartate => 4-Phospho-L-aspartate. Reaction R00480 (109222454, 109243291, 109216117, 109243638), as in step 1 of module M00527.
Step 2: 4-Phospho-L-aspartate => L-Aspartate 4-semialdehyde. Reaction R02291 (109222320, 109243293), as in step 2 of module M00527.
Step 3: L-Aspartate 4-semialdehyde => L-Homoserine. Reaction R01773 (109216117, 109243638), as in step 3 of module M00018. Alternatively: Reaction R01775 (109216117, 109243638), as in step 3 of module M00018.
Step 4: L-Homoserine => O-Succinyl-L-homoserine. Reaction R01777. No gene is listed for this step.
Step 5: O-Succinyl-L-homoserine => L-Cystathionine. O-Succinyl-L-homoserine + L-Cysteine <=> L-Cystathionine + Succinate (R03260, EC 2.5.1.48). Catalysed by cystathionine gamma-synthase: 109211558, 109213315, 109230850.
Step 6: From the product of step 3: L-Homoserine => O-Phospho-L-homoserine. Reaction R01771 (109219828, 109225774), as in step 4 of module M00018.
Step 7: O-Phospho-L-homoserine => L-Cystathionine. Reaction R13363. No gene is listed for this step.
Step 8: L-Cystathionine => L-Homocysteine. L-Cystathionine + H2O <=> L-Homocysteine + Ammonia + Pyruvate (R01286, EC 4.4.1.13). Catalysed by cysteine-S-conjugate beta-lyase: 109218926, 109239251.
Step 9: L-Homocysteine => L-Methionine. 5-Methyltetrahydropteroyltri-L-glutamate + L-Homocysteine <=> Tetrahydropteroyltri-L-glutamate + L-Methionine (R04405, EC 2.1.1.14). Catalysed by 5-methyltetrahydropteroyltriglutamate--homocysteine methyltransferase: 109213532, 109220679, 109238602, 109238895.

## Phenylalanine biosynthesis, chorismate => phenylpyruvate => phenylalanine (module M00024, partly present)
Step 1: Chorismate => Prephenate. Reaction R01715 (109212745, 109242388), as in step 1 of module M00910.
Step 2: Prephenate => Phenylpyruvate. Prephenate <=> Phenylpyruvate + H2O + CO2 (R01373, EC 4.2.1.51, 4.2.1.91). Catalysed by arogenate/prephenate dehydratase: 109206115, 109210720, 109240142, 109245005.
Step 3: Phenylpyruvate => L-Phenylalanine. L-Phenylalanine + 2-Oxoglutarate <=> Phenylpyruvate + L-Glutamate (R00694, EC 2.6.1.1, 2.6.1.9). Catalysed by aspartate aminotransferase, chloroplastic: 109214188; histidinol-phosphate aminotransferase: 109219117, 109243340; aspartate aminotransferase, cytoplasmic: 109234188, 109241053; aspartate aminotransferase, mitochondrial: 109225049, 109233753; bifunctional aspartate aminotransferase and glutamate/aspartate-prephenate aminotransferase: 109237300.

## Isoleucine biosynthesis, pyruvate => 2-oxobutanoate (module M00535, partly present)
Step 1: Pyruvate => (R)-2-Methylmalate. Reaction R07399. No gene is listed for this step.
Step 2: (R)-2-Methylmalate => 2-Methylmaleate. (R)-2-Methylmalate <=> 2-Methylmaleate + H2O (R03896, EC 4.2.1.35). Catalysed by 3-isopropylmalate/(R)-2-methylmalate dehydratase large subunit: 109219614, 109232387, 109239310; 3-isopropylmalate/(R)-2-methylmalate dehydratase small subunit: 109234207.
Step 3: 2-Methylmaleate => D-erythro-3-Methylmalate. 2-Methylmaleate + H2O <=> D-erythro-3-Methylmalate (R03898, EC 4.2.1.35). Catalysed by 3-isopropylmalate/(R)-2-methylmalate dehydratase large subunit: 109219614, 109232387, 109239310; 3-isopropylmalate/(R)-2-methylmalate dehydratase small subunit: 109234207.
Step 4: D-erythro-3-Methylmalate => 2-Oxobutanoate. 2-Oxobutanoate + CO2 + NADH + H+ <=> D-erythro-3-Methylmalate + NAD+ (R00994, EC 1.1.1.85). Catalysed by 3-isopropylmalate dehydrogenase: 109232991.

## Further reactions
* N-Acetyl-L-citrulline => L-Citrulline. N-Acetyl-L-citrulline + H2O <=> Acetate + L-Citrulline (R09107, EC 3.5.1.16). Catalysed by acetylornithine deacetylase: 109205491.
* L-Threonine => 2-Oxobutanoate. L-Threonine <=> 2-Oxobutanoate + Ammonia (R00996, EC 4.3.1.19). Catalysed by threonine dehydratase: 109214684, 109229701, 109233332.
* L-Methionine => S-Adenosyl-L-methionine. Orthophosphate + Diphosphate + S-Adenosyl-L-methionine <=> ATP + L-Methionine + H2O (R00177, EC 2.5.1.6). Catalysed by S-adenosylmethionine synthetase: 109210093, 109210603, 109214247, 109229653, 109233364, 109235709.
* L-Arginine => L-Ornithine + Urea. L-Arginine + H2O <=> L-Ornithine + Urea (R00551, EC 3.5.3.1). Catalysed by arginase: 109227699.
* D-Fructose 6-phosphate <=> D-Fructose 1,6-bisphosphate. ATP + D-Fructose 6-phosphate <=> ADP + D-Fructose 1,6-bisphosphate (R00756, EC 2.7.1.11). Catalysed by 6-phosphofructokinase 1: 109205342, 109206617, 109220536, 109230946, 109231367, 109240776.
* D-Fructose 1,6-bisphosphate <=> D-Glyceraldehyde 3-phosphate. D-Fructose 1,6-bisphosphate <=> Glycerone phosphate + D-Glyceraldehyde 3-phosphate (R01068, EC 4.1.2.13). Catalysed by fructose-bisphosphate aldolase, class I: 109209404, 109214073, 109216551, 109223866, 109228887, 109233418, 109235211, 109242954.
* 3-(4-Hydroxyphenyl)pyruvate => L-Tyrosine. L-Tyrosine + 2-Oxoglutarate <=> 3-(4-Hydroxyphenyl)pyruvate + L-Glutamate (R00734, EC 2.6.1.1, 2.6.1.9). Catalysed by aspartate aminotransferase, chloroplastic: 109214188; histidinol-phosphate aminotransferase: 109219117, 109243340; aspartate aminotransferase, cytoplasmic: 109234188, 109241053; aspartate aminotransferase, mitochondrial: 109225049, 109233753; bifunctional aspartate aminotransferase and glutamate/aspartate-prephenate aminotransferase: 109237300.
* L-Arogenate => L-Tyrosine. L-Arogenate + NADP+ <=> L-Tyrosine + CO2 + NADPH + H+ (R00733, EC 1.3.1.78). Catalysed by arogenate dehydrogenase (NADP+), plant: 109206432, 109217460, 109241120.
* D-Ribose 5-phosphate => 5-Phospho-alpha-D-ribose 1-diphosphate. ATP + D-Ribose 5-phosphate <=> AMP + 5-Phospho-alpha-D-ribose 1-diphosphate (R01049, EC 2.7.6.1). Catalysed by ribose-phosphate pyrophosphokinase: 109233436, 109236678, 109237152.
* 3-Methyl-2-oxobutanoic acid => alpha-Isopropylmalate. alpha-Isopropylmalate + CoA <=> Acetyl-CoA + 3-Methyl-2-oxobutanoic acid + H2O (R01213, EC 2.3.3.13). Catalysed by 2-isopropylmalate synthase: 109212468, 109214226, 109220398, 109231311.
* alpha-Isopropylmalate => (2R,3S)-3-Isopropylmalate. (2R,3S)-3-Isopropylmalate <=> alpha-Isopropylmalate (R10170, EC 4.2.1.33). Catalysed by 3-isopropylmalate/(R)-2-methylmalate dehydratase large subunit: 109219614, 109232387, 109239310; 3-isopropylmalate/(R)-2-methylmalate dehydratase small subunit: 109234207.
* (2R,3S)-3-Isopropylmalate => 4-Methyl-2-oxopentanoate. (2R,3S)-3-Isopropylmalate + NAD+ <=> 4-Methyl-2-oxopentanoate + CO2 + NADH + H+ (R10052, EC 1.1.1.85). Catalysed by 3-isopropylmalate dehydrogenase: 109232991.
* L-Aspartate <=> Oxaloacetate. L-Aspartate + 2-Oxoglutarate <=> Oxaloacetate + L-Glutamate (R00355, EC 2.6.1.1). Catalysed by aspartate aminotransferase, chloroplastic: 109214188; aspartate aminotransferase, cytoplasmic: 109234188, 109241053; aspartate aminotransferase, mitochondrial: 109225049, 109233753.
* L-Aspartate => L-Asparagine. ATP + L-Aspartate + L-Glutamine + H2O <=> AMP + Diphosphate + L-Asparagine + L-Glutamate (R00578, EC 6.3.5.4). Catalysed by asparagine synthase (glutamine-hydrolysing): 109210710, 109214425, 109229013.
* L-Glutamate => L-Glutamine. ATP + L-Glutamate + Ammonia <=> ADP + Orthophosphate + L-Glutamine (R00253, EC 6.3.1.2). Catalysed by glutamine synthetase: 109206023, 109206151, 109215123, 109220189, 109223546.
* L-Threonine <=> Glycine. L-Threonine <=> Glycine + Acetaldehyde (R00751, EC 4.1.2.48). Catalysed by threonine aldolase: 109209265, 109209272.
* Glycine <=> L-Serine. 5,10-Methylenetetrahydrofolate + Glycine + H2O <=> Tetrahydrofolate + L-Serine (R00945, EC 2.1.2.1). Catalysed by glycine hydroxymethyltransferase: 109205248, 109206582, 109209412, 109216637, 109229387, 109235679, 109235697, 109236558, 109238547.
* L-Serine => Pyruvate. L-Serine <=> Pyruvate + Ammonia (R00220, EC 4.3.1.19). Catalysed by threonine dehydratase: 109214684, 109229701, 109233332.
* 2-Oxoglutarate <=> L-Glutamate. L-Alanine + 2-Oxoglutarate <=> Pyruvate + L-Glutamate (R00258, EC 2.6.1.2). Catalysed by alanine transaminase: 109214603, 109229049; glutamate--glyoxylate aminotransferase: 109209329, 109213708.
* (S)-1-Pyrroline-5-carboxylate => L-Proline. L-Proline + NAD+ <=> (S)-1-Pyrroline-5-carboxylate + NADH + H+ (R01248, EC 1.5.1.2). Catalysed by pyrroline-5-carboxylate reductase: 109209706.
* O-Phospho-L-serine => L-Cysteine. O-Phospho-L-serine + Hydrogen sulfide <=> L-Cysteine + Orthophosphate (R07274, EC 2.5.1.47). Catalysed by cysteine synthase: 109229022, 109236512, 109237848, 109244706.
* L-Histidinol => L-Histidine. L-Histidinol + 2 NAD+ + H2O <=> L-Histidine + 2 NADH + 2 H+ (R01158, EC 1.1.1.23). Catalysed by histidinol dehydrogenase: 109219020, 109243999.
* L-Leucine <=> 4-Methyl-2-oxopentanoate. L-Leucine + 2-Oxoglutarate <=> 4-Methyl-2-oxopentanoate + L-Glutamate (R01090, EC 2.6.1.42). Catalysed by branched-chain amino acid aminotransferase: 109207780, 109211373, 109219791, 109228853, 109233330, 109239465, 109244694.

## Other genes on the map
* 109213942: glutamate synthase 1 [NADH], chloroplastic isoform X1 [K00264; EC 1.4.1.14]

## Modules complete in this genome
* Lysine biosynthesis, DAP aminotransferase pathway, aspartate => lysine (M00527)
* Valine/isoleucine biosynthesis, pyruvate => valine / 2-oxobutanoate => isoleucine (M00019)
* Serine biosynthesis, glycerate-3P => serine (M00020)
* Cysteine biosynthesis, serine => cysteine (M00021)
* Shikimate pathway, phosphoenolpyruvate + erythrose-4P => chorismate (M00022)
* Tryptophan biosynthesis, chorismate => tryptophan (M00023)
* Histidine biosynthesis, PRPP => histidine (M00026)
* Ornithine biosynthesis, glutamate => ornithine (M00028)
* Tyrosine biosynthesis, chorismate => arogenate => tyrosine (M00040)
* Citrate cycle, first carbon oxidation, oxaloacetate => 2-oxoglutarate (M00010)
* Glycolysis, core module involving three-carbon compounds (M00002)
* PRPP biosynthesis, ribose-5P => PRPP (M00005)
* Pentose phosphate pathway, non-oxidative phase, fructose-6P => ribose-5P (M00007)
* Proline biosynthesis, glutamate => proline (M00015)
* Threonine biosynthesis, aspartate => homoserine => threonine (M00018)
* Isoleucine biosynthesis, threonine => 2-oxobutanoate => isoleucine (M00570)
* Leucine biosynthesis, 2-oxoisovalerate => 2-oxoisocaproate (M00432)
* Arginine biosynthesis, ornithine => arginine (M00844)
* Phenylalanine biosynthesis, chorismate => arogenate => phenylalanine (M00910)
